pyruvate decarboxylation in an organism or community that the file does not name
Subsystem of Model Exported from COBRA Toolbox (emilpaulitz/PCM), a genome-scale metabolic model of an organism or community that the file does not name. It holds 7 reactions and 5 genes.

1. Pyr dehydrogenase, EC 1.2.4.1
   (R)-N6-lipoyl-L-lysyl-[protein] + 2-(alpha-Hydroxyethyl)thiamine diphosphate + 0.0225332 prot_G00328 -> ThPP, Thiamine pyrophosphate + (R)-N6-(S8-acetyldihydrolipoyl)-L-lysine residue  (chloroplast)
   Genes: ATTsu_0_1G10080
   KEGG R03270; MetaNetX MNXR108063

2. DHL acetyltransferase, EC 2.3.1.12
   (R)-N6-(S8-acetyldihydrolipoyl)-L-lysine residue + CoA + 2.03235 prot_G00102 -> [FA0705] CoA 2:0 [Acetyl coenzyme A] + (R)-N6-dihydrolipoyl-L-lysyl-(protein)  (chloroplast)
   Genes: ATTsu_0_1G40590
   KEGG R02569; MetaNetX MNXR107584

3. DHL acetyltransferase (reversible), EC 2.3.1.12
   [FA0705] CoA 2:0 [Acetyl coenzyme A] + (R)-N6-dihydrolipoyl-L-lysyl-(protein) + 2.03235 prot_G00102 -> (R)-N6-(S8-acetyldihydrolipoyl)-L-lysine residue + CoA  (chloroplast)
   Genes: ATTsu_0_1G40590
   KEGG R02569; MetaNetX MNXR107584

4. DHL acetyltransferase, EC 2.3.1.12
   (R)-N6-(S8-acetyldihydrolipoyl)-L-lysine residue + CoA + 2.1089 prot_G00659 -> [FA0705] CoA 2:0 [Acetyl coenzyme A] + (R)-N6-dihydrolipoyl-L-lysyl-(protein)  (chloroplast)
   Genes: ATTsu_0_3G34860
   KEGG R02569; MetaNetX MNXR107584

5. DHL acetyltransferase (reversible), EC 2.3.1.12
   [FA0705] CoA 2:0 [Acetyl coenzyme A] + (R)-N6-dihydrolipoyl-L-lysyl-(protein) + 2.1089 prot_G00659 -> (R)-N6-(S8-acetyldihydrolipoyl)-L-lysine residue + CoA  (chloroplast)
   Genes: ATTsu_0_3G34860
   KEGG R02569; MetaNetX MNXR107584

6. Pyr dehydrogenase, EC 1.2.4.1
   (R)-N6-lipoyl-L-lysyl-[protein] + 2-(alpha-Hydroxyethyl)thiamine diphosphate + 0.0210997 prot_G00074 -> ThPP, Thiamine pyrophosphate + (R)-N6-(S8-acetyldihydrolipoyl)-L-lysine residue  (chloroplast)
   Genes: ATTsu_0_1G36910
   KEGG R03270; MetaNetX MNXR108063

7. Pyr dehydrogenase, EC 1.2.4.1
   (R)-N6-lipoyl-L-lysyl-[protein] + 2-(alpha-Hydroxyethyl)thiamine diphosphate + 0.0209608 prot_G00512 -> ThPP, Thiamine pyrophosphate + (R)-N6-(S8-acetyldihydrolipoyl)-L-lysine residue  (chloroplast)
   Genes: ATTsu_0_2G33750
   KEGG R03270; MetaNetX MNXR108063